One subsystem of AGORA2 Salmonella enterica subsp enterica serovar Enteritidis str CVM 81 2490, a genome-scale metabolic model of Salmonella enterica subsp enterica serovar Enteritidis str CVM 81 2490, version 2.01: 11 reactions and 21 genes.

- D-Erythrose 4-phosphate + H2O + Phosphoenolpyruvate → 2-Dehydro-3-deoxy-D-arabino-heptonate 7-phosphate + phosphate in the cytosol. 3-deoxy-D-arabino-heptulosonate 7-phosphate synthetase (EC 4.1.2.15), encoded by unknown gene and (SEEE2490_RS28865 or SEEE2490_RS43845 or SEEE2490_RS42760) and unknown gene. MetaNetX MNXR1486.
- 2-Dehydro-3-deoxy-D-arabino-heptonate 7-phosphate → 3-Dehydroquinate + phosphate in the cytosol. 3-dehydroquinate synthase (EC 4.2.3.4), encoded by SEEE2490_RS41965. MetaNetX MNXR1594.
- 3-Dehydroquinate → 3-Dehydroshikimate + H2O in the cytosol. 3-dehydroquinate dehydratase, irreversible (EC 4.2.1.10), encoded by SEEE2490_RS28915. MetaNetX MNXR55233.
- 3-Dehydroshikimate + H+ + NADPH ⇌ NADP+ + Shikimate in the cytosol. shikimate dehydrogenase (EC 1.1.1.25), encoded by SEEE2490_RS43070 or SEEE2490_RS28920 or SEEE2490_RS37480. MetaNetX MNXR55917.
- ATP + Shikimate → ADP + H+ + Shikimate 5-phosphate in the cytosol. shikimate kinase (EC 2.7.1.71), encoded by 925131.3.1481_3.peg or 925131.3.3858_1.peg. MetaNetX MNXR4842.
- Phosphoenolpyruvate + Shikimate 5-phosphate ⇌ 5-O-(1-Carboxyvinyl)-3-phosphoshikimate + phosphate in the cytosol. 3-phosphoshikimate 1-carboxyvinyltransferase (EC 2.5.1.19), encoded by 925131.3.2359_6.peg. MetaNetX MNXR4464.
- 5-O-(1-Carboxyvinyl)-3-phosphoshikimate → chorismate + phosphate in the cytosol. chorismate synthase (EC 4.2.3.5), encoded by 925131.3.539.peg. MetaNetX MNXR1160.
- chorismate → Prephenate in the cytosol. chorismate mutase (EC 5.4.99.5), encoded by 925131.3.4026_10_23.peg or 925131.3.4028_10_13.peg. MetaNetX MNXR1159.
- L-Arogenate + Oxaloacetate ⇌ L-aspartate + Prephenate in the cytosol. L-arogenate:2-oxoglutarate aminotransferase (EC 2.6.1.57), encoded by 925131.3.1117_16.peg or 925131.3.2379_21.peg or 925131.3.3197_20.peg or 925131.3.363_21.peg or 925131.3.3919_21.peg or 925131.3.407_21.peg or 925131.3.4217_21.peg. MetaNetX MNXR8691.
- H+ + Prephenate → CO2 + H2O + keto-phenylpyruvate in the cytosol. prephenate dehydratase (EC 4.2.1.51), encoded by 925131.3.4028_10_13.peg. MetaNetX MNXR4404.
- 2-Oxoglutarate + L-phenylalanine ⇌ L-glutamate + keto-phenylpyruvate in the cytosol. Phenylalanine Transaminase (EC 2.6.1.1, 2.6.1.42, 2.6.1.5, 2.6.1.57, 2.6.1.58, 2.6.1.9), encoded by 925131.3.1117_16.peg or 925131.3.2379_21.peg or 925131.3.3197_20.peg or 925131.3.363_21.peg or 925131.3.3919_21.peg or 925131.3.407_21.peg or 925131.3.4217_21.peg. Rhea 25155; KEGG R00694; MetaNetX MNXR102631.

Subsystem: Phenylalanine metabolism